Arginine and proline metabolism in an organism or community that the file does not name
Subsystem of ML_bin_5_pep (JianfengLiu1/Biohydrogen_GEMs_iMeta), a genome-scale metabolic model of an organism or community that the file does not name. It holds 22 reactions and 15 genes.
The model file names no subsystems; reactions are grouped by the subsystem or pathway that their identifiers have in BiGG, VMH, KEGG or MetaCyc, so a group may be only a fragment of its pathway.

- N2-Acetyl-L-ornithine + H2O => Acetate + Ornithine in the cytosol. Acetylornithine deacetylase (EC 3.5.1.14, 3.5.1.16), encoded by ML_bin_5_GM001987.
- 2-Oxoglutarate + Ornithine <=> L-Glutamate 5-semialdehyde + L-Glutamate in the cytosol. Ornithine transaminase (EC 2.6.1.13), encoded by ML_bin_5_GM001335.
- L-Glutamate 5-semialdehyde => 1-Pyrroline-5-carboxylate + H2O + H+ in the cytosol. L-glutamate 5-semialdehyde dehydratase (spontaneous), spontaneous (no gene).
- 1-Pyrroline-5-carboxylate + 2 H+ + NADPH => NADP+ + L-Proline in the cytosol. Pyrroline-5-carboxylate reductase (EC 1.5.1.2), encoded by ML_bin_5_GM001952.
- 1-Pyrroline-5-carboxylate + 2 H+ + NADH => NAD+ + L-Proline in the cytosol. Pyrroline-5-carboxylate reductase(nadh) (EC 1.5.1.2, 1.5.99.8), encoded by ML_bin_5_GM001952.
- Acetyl-CoA + L-Glutamate => N-Acetyl-L-glutamate + CoA + H+ in the cytosol. N-acetylglutamate synthase (EC 2.3.1.1), encoded by ML_bin_5_GM001333.
- N-Acetyl-L-glutamate + ATP => N-Acetyl-L-glutamyl 5-phosphate + ADP in the cytosol. Acetylglutamate kinase (EC 2.7.2.8), encoded by ML_bin_5_GM001334.
- N-Acetyl-L-glutamate 5-semialdehyde + NADP+ + Phosphate <=> N-Acetyl-L-glutamyl 5-phosphate + H+ + NADPH in the cytosol. N-acetyl-g-glutamyl-phosphate reductase (EC 1.2.1.38), encoded by ML_bin_5_GM001035.
- N2-Acetyl-L-ornithine + 2-Oxoglutarate <=> N-Acetyl-L-glutamate 5-semialdehyde + L-Glutamate in the cytosol. Acetylornithine transaminase (EC 2.6.1.11), encoded by ML_bin_5_GM001335.
- ATP + L-Glutamate => ADP + L-Glutamate 5-phosphate in the cytosol. Glutamate 5-kinase (EC 2.7.2.11), encoded by ML_bin_5_GM001063.
- L-Glutamate 5-phosphate + H+ + NADPH => L-Glutamate 5-semialdehyde + NADP+ + Phosphate in the cytosol. Glutamate-5-semialdehyde dehydrogenase (EC 1.2.1.41), encoded by ML_bin_5_GM000624.
- S-Adenosyl-L-methionine + H+ => S-Adenosylmethioninamine + CO2 in the cytosol. Adenosylmethionine decarboxylase (EC 4.1.1.50), no gene assigned.
- S-Adenosylmethioninamine + Putrescine => 5-Methylthioadenosine + H+ + Spermidine in the cytosol. Spermidine synthase (EC 2.5.1.16), no gene assigned.
- 5-Methylthioadenosine + Phosphate => 5-Methylthio-5-deoxy-D-ribose 1-phosphate + Adenine in the cytosol. 5  methylthioadenosine phosphorylase (EC 2.4.2.28), encoded by ML_bin_5_GM001920.
- 5-Methylthio-5-deoxy-D-ribose 1-phosphate <=> 5-Methylthio-5-deoxy-D-ribulose 1-phosphate in the cytosol. 5-methylthioribose-1-phosphate isomerase (EC 5.3.1.23), encoded by ML_bin_5_GM000756.
- L-Aspartate + ATP + L-Citrulline => AMP + N(omega)-(L-Arginino)succinate + H+ + Diphosphate in the cytosol. Argininosuccinate synthase (EC 6.3.4.5), no gene assigned.
- N(omega)-(L-Arginino)succinate <=> L-Arginine + Fumarate in the cytosol. Argininosuccinate lyase (EC 4.3.2.1), encoded by ML_bin_5_GM000956.
- L-Arginine + H+ => Agmatine + CO2 in the cytosol. Arginine decarboxylase (EC 4.1.1.19), encoded by ML_bin_5_GM001902.
- Agmatine + H2O => Putrescine + Urea in the cytosol. Agmatinase (EC 3.5.3.11), encoded by ML_bin_5_GM001901.
- 2 ATP + L-Glutamine + H2O + Bicarbonate => 2 ADP + Carbamoyl phosphate + L-Glutamate + 2 H+ + Phosphate in the cytosol. Carbamoyl-phosphate synthase (glutamine-hydrolysing) (EC 6.3.5.5), encoded by ML_bin_5_GM000952 or (ML_bin_5_GM000952 and ML_bin_5_GM002066).
- L 1 Pyrroline 3 hydroxy 5 carboxylate + 2 H+ + NADH => Trans 4 Hydroxy L proline + NAD+ in the cytosol. L hydroxyproline reductase  NAD (EC 1.5.1.12, 1.5.1.2), encoded by ML_bin_5_GM001952.
- L 1 Pyrroline 3 hydroxy 5 carboxylate + 2 H+ + NADPH <=> Trans 4 Hydroxy L proline + NADP+ in the cytosol. L hydroxyproline reductase  NADP (EC 1.5.1.12, 1.5.1.2), encoded by ML_bin_5_GM001952.